868 (emmaatlls/git_repository_emma): Glycolysis / Gluconeogenesis
Organism: an organism or community that the file does not name
20 reactions and 27 genes.
The model file names no subsystems; reactions are grouped by the subsystem or pathway that their identifiers have in BiGG, VMH, KEGG or MetaCyc, so a group may be only a fragment of its pathway.

1. Enolase (ENO), EC 4.2.1.11
   D-Glycerate 2-phosphate ⇌ H2O + Phosphoenolpyruvate  (cytosol)
   Genes: NCJNGA_03523

2. Pyruvate kinase (PYK), EC 2.7.1.40
   ADP + H+ + Phosphoenolpyruvate → ATP + Pyruvate  (cytosol)
   Genes: NCJNGA_01400 or NCJNGA_01958

3. L-lactate dehydrogenase (LDH_L), EC 1.1.1.27
   L-Lactate + NAD+ ⇌ H+ + NADH + Pyruvate  (cytosol)
   Genes: NCJNGA_02453

4. Pyruvate dehydrogenase (PDH), EC 1.2.1.51, 1.2.4.1, 1.8.1.4, 2.3.1.12
   CoA + NAD+ + Pyruvate → Acetyl-CoA + CO2 + NADH  (cytosol)
   Genes: NCJNGA_04458 or (NCJNGA_02242 and NCJNGA_04458) or (NCJNGA_04456 and NCJNGA_04457 and NCJNGA_04458)

5. Phosphoenolpyruvate synthase (PPS), EC 2.7.9.2
   ATP + H2O + Pyruvate → AMP + 2 H+ + Phosphoenolpyruvate + Phosphate  (cytosol)
   Genes: NCJNGA_02291

6. Glucose-1-phosphatase (G1PP), EC 3.1.3.10
   D-Glucose 1-phosphate + H2O → D-Glucose + Phosphate  (cytosol)
   Genes: NCJNGA_01737 or NCJNGA_01810

7. Aldose 1-epimerase (glucose) (GALM1)
   D-Glucose (glc__bD_c) ⇌ D-Glucose (glc__D_c)  (cytosol)

8. Hexokinase (D-glucose:ATP) (HEX1), EC 2.7.1.1, 2.7.1.2
   ATP + D-Glucose → ADP + D-Glucose 6-phosphate + H+  (cytosol)
   Genes: NCJNGA_01074 or NCJNGA_03987 or NCJNGA_03988

9. Glucose-6-phosphate phosphatase (G6PP), EC 3.1.3.58, 3.1.3.9
   D-Glucose 6-phosphate + H2O → D-Glucose + Phosphate  (cytosol)
   Genes: NCJNGA_01810 or NCJNGA_04010

10. Glucose-6-phosphate isomerase (PGI), EC 5.3.1.9
   D-Glucose 6-phosphate ⇌ D-Fructose 6-phosphate  (cytosol)
   Genes: NCJNGA_01736

11. Glucose 6 phosphate isomerase (G6PI3), EC 5.3.1.9
   Beta D glucose 6 phosphate ⇌ D-Fructose 6-phosphate  (cytosol)
   Genes: NCJNGA_01736

12. Phosphofructokinase (PFK), EC 2.7.1.11
   ATP + D-Fructose 6-phosphate → ADP + D-Fructose 1,6-bisphosphate + H+  (cytosol)
   Genes: NCJNGA_05071

13. Fructose-bisphosphate aldolase (FBA), EC 4.1.2.13
   D-Fructose 1,6-bisphosphate ⇌ Dihydroxyacetone phosphate + Glyceraldehyde 3-phosphate  (cytosol)
   Genes: NCJNGA_01402

14. Triose-phosphate isomerase (TPI), EC 5.3.1.1
   Dihydroxyacetone phosphate ⇌ Glyceraldehyde 3-phosphate  (cytosol)
   Genes: NCJNGA_03476

15. Glyceraldehyde-3-phosphate dehydrogenase (GAPD), EC 1.2.1.12, 1.2.1.59
   Glyceraldehyde 3-phosphate + NAD+ + Phosphate ⇌ 3-Phospho-D-glyceroyl phosphate + H+ + NADH  (cytosol)
   Genes: NCJNGA_00173

16. Phosphoglycerate kinase (PGK), EC 2.7.2.3
   3-Phospho-D-glycerate + ATP ⇌ 3-Phospho-D-glyceroyl phosphate + ADP  (cytosol)
   Genes: NCJNGA_01398

17. Fructose-bisphosphatase (FBP), EC 3.1.3.11
   D-Fructose 1,6-bisphosphate + H2O → D-Fructose 6-phosphate + Phosphate  (cytosol)
   Genes: NCJNGA_04519

18. Glucose-1-phosphate adenylyltransferase (GLGC), EC 2.7.7.27
   ATP + D-Glucose 1-phosphate + H+ → ADPglucose + Diphosphate  (cytosol)
   Genes: NCJNGA_03665

19. Phosphoenolpyruvate carboxykinase (GTP) (PEPCK_re), EC 4.1.1.32
   GTP + Oxaloacetate → CO2 + GDP + Phosphoenolpyruvate  (cytosol)
   Genes: NCJNGA_00799

20. Phosphoglycerate mutase (PGM), EC 5.4.2.1, 5.4.2.11, 5.4.2.12
   D-Glycerate 2-phosphate ⇌ 3-Phospho-D-glycerate  (cytosol)
   Genes: NCJNGA_00044 or NCJNGA_00973 or NCJNGA_01828